Path2Models BMID000000142186: Xylene degradation
Organism: Geobacillus sp. GHH01
7 reactions and 6 genes.
The model assigns no subsystems; reactions are grouped by the KEGG pathway of their KEGG reaction, so a group may be only a fragment of its pathway. Arrows are two-way because the pipeline did not curate directions.

reaction | equation | compartment | EC | gene rule | PMID
MNXR3976_i: R02601 | H2O + 2-Hydroxy-2,4-pentadienoate ⇌ 4-hydroxy-2-oxopentanoate | intracellular | 4.2.1.-, 4.2.1.80 | GHH_c14820 | -
MNXR2997_i: 4-hydroxy-2-oxopentanoate pyruvate-lyase (acetaldehyde-forming) | pyruvate + acetaldehyde ⇌ 4-hydroxy-2-oxopentanoate | intracellular | 4.1.3.39 | GHH_c14840 | -
MNXR55808_i: R05297 | 2-Hydroxy-cis-hex-2,4-dienoate + H2O ⇌ 4-hydroxy-2-oxohexanoate | intracellular | 4.2.1.132, 4.2.1.80 | GHH_c14820 | -
MNXR2998_i: R05298 | pyruvate + propanal ⇌ 4-hydroxy-2-oxohexanoate | intracellular | 4.1.3.-, 4.1.3.39 | GHH_c14840 | -
MNXR353_i: acetaldehyde:NAD+ oxidoreductase (CoA-acetylating) | H(+) + NADH(2-) + acetyl-CoA(4-) ⇌ CoA + acetaldehyde + NAD(+) | intracellular | 1.2.1.10 | GHH_c14830 | -
MNXR55633_i: 2-hydroxy-5-methyl-cis,cis-muconic semialdehyde:NAD+ 6-oxidoreductase | H2O + 2-Hydroxy-5-methyl-cis,cis-muconic semialdehyde + NAD(+) ⇌ H(+) + H(+) + NADH(2-) + 2-Hydroxy-5-methyl-cis,cis-muconate | intracellular | 1.2.1.32 | GHH_c14810 | -
MNXR30526_i: 2-Hydroxy-5-methyl-cis,cis-muconate 2-Oxo-5-methyl-cis-muconate isomerase | 2-Hydroxy-5-methyl-cis,cis-muconate ⇌ 5-methyl-2-oxo-3-hexene-1,6-dioate | intracellular | 5.3.2.- | GHH_c14860 or GHH_c35040 | -